One subsystem of blankName (saracardoso/Metabolic_Models), a genome-scale metabolic model of Homo sapiens: 62 reactions and 71 genes.

1. MAR02029, EC 1.14.14.1
   2 H+ + O2 + testosterone -> 19-hydroxytestosterone + H2O  (cytosol)
   Genes: CYP3A43 or CYP2D6 or CYP3A5 or CYP2C18 or CYP2E1 or CYP2J2 or CYP19A1 or CYP1B1 or CYP2C9 or CYP2C8 or CYP1A1 or CYP1A2 or CYP4B1 or CYP2U1 or CYP3A4 or CYP3A7 or CYP2C19 or CYP2S1 or CYP4F11 or CYP4Z1 or CYP4F12 or CYP4X1 or CYP4F8 or CYP2B6 or CYP2F1 or CYP2A13 or CYP2A7 or CYP2A6 or CYP3A7-CYP3A51P Closed in the default model.

2. MAR02030, EC 1.14.14.1
   19-hydroxytestosterone + 2 H+ + O2 -> 19-oxo-testosterone + 2 H2O  (cytosol)
   Genes: CYP3A43 or CYP2D6 or CYP3A5 or CYP2C18 or CYP2E1 or CYP2J2 or CYP19A1 or CYP1B1 or CYP2C9 or CYP2C8 or CYP1A1 or CYP1A2 or CYP4B1 or CYP2U1 or CYP3A4 or CYP3A7 or CYP2C19 or CYP2S1 or CYP4F11 or CYP4Z1 or CYP4F12 or CYP4X1 or CYP4F8 or CYP2B6 or CYP2F1 or CYP2A13 or CYP2A7 or CYP2A6 or CYP3A7-CYP3A51P Closed in the default model.

3. MAR02031, EC 1.14.14.1
   19-oxo-testosterone + NADPH + O2 -> estradiol-17beta + formate + H2O + NADP+  (cytosol)
   Genes: CYP3A43 or CYP2D6 or CYP3A5 or CYP2C18 or CYP2E1 or CYP2J2 or CYP19A1 or CYP1B1 or CYP2C9 or CYP2C8 or CYP1A1 or CYP1A2 or CYP4B1 or CYP2U1 or CYP3A4 or CYP3A7 or CYP2C19 or CYP2S1 or CYP4F11 or CYP4Z1 or CYP4F12 or CYP4X1 or CYP4F8 or CYP2B6 or CYP2F1 or CYP2A13 or CYP2A7 or CYP2A6 or CYP3A7-CYP3A51P Closed in the default model.

4. MAR02042, EC 1.14.14.1
   estradiol-17beta + H+ + NADPH + O2 -> 2-hydroxyestradiol-17beta + H2O + NADP+  (cytosol)
   Genes: CYP3A43 or CYP2D6 or CYP3A5 or CYP2C18 or CYP2E1 or CYP2J2 or CYP19A1 or CYP1B1 or CYP2C9 or CYP2C8 or CYP1A1 or CYP1A2 or CYP4B1 or CYP2U1 or CYP3A4 or CYP3A7 or CYP2C19 or CYP2S1 or CYP4F11 or CYP4Z1 or CYP4F12 or CYP4X1 or CYP4F8 or CYP2B6 or CYP2F1 or CYP2A13 or CYP2A7 or CYP2A6
   Evidence: PMID 9380738

5. MAR02045, EC 2.1.1.6
   2-hydroxyestradiol-17beta + SAM <-> 2-methoxyestradiol-17beta + H+ + SAH  (cytosol)
   Genes: COMT or LRRC51 or TOMT
   Evidence: PMID 11559542

6. MAR02046, EC 1.14.13.67
   estradiol-17beta + H+ + NADPH + O2 -> 4-hydroxy-17beta-estradiol + H2O + NADP+  (cytosol)
   Genes: CYP3A4
   Evidence: PMID 1449532, 9380738, 9380738, 1449532, 1449532, 9380738, 9380738, 1449532 Closed in the default model.

7. MAR02048, EC 2.1.1.6
   4-hydroxy-17beta-estradiol + SAM -> 4-methoxy-17beta-estradiol + H+ + SAH  (cytosol)
   Genes: COMT or LRRC51 or TOMT
   Evidence: PMID 9380738, 11559542, 11559542, 11559542, 11559542, 9380738, 9380738, 9380738 Closed in the default model.

8. MAR02032, EC 1.14.14.1
   4-androstene-3,17-dione + 2 H+ + O2 -> 19-hydroxyandrostenedione + H2O  (cytosol)
   Genes: CYP3A43 or CYP2D6 or CYP3A5 or CYP2C18 or CYP2E1 or CYP2J2 or CYP19A1 or CYP1B1 or CYP2C9 or CYP2C8 or CYP1A1 or CYP1A2 or CYP4B1 or CYP2U1 or CYP3A4 or CYP3A7 or CYP2C19 or CYP2S1 or CYP4F11 or CYP4Z1 or CYP4F12 or CYP4X1 or CYP4F8 or CYP2B6 or CYP2F1 or CYP2A13 or CYP2A7 or CYP2A6 or CYP3A7-CYP3A51P Closed in the default model.

9. MAR02033, EC 1.14.14.1
   19-hydroxyandrostenedione + 2 H+ + O2 -> 19-oxoandrostenedione + 2 H2O  (cytosol)
   Genes: CYP3A43 or CYP2D6 or CYP3A5 or CYP2C18 or CYP2E1 or CYP2J2 or CYP19A1 or CYP1B1 or CYP2C9 or CYP2C8 or CYP1A1 or CYP1A2 or CYP4B1 or CYP2U1 or CYP3A4 or CYP3A7 or CYP2C19 or CYP2S1 or CYP4F11 or CYP4Z1 or CYP4F12 or CYP4X1 or CYP4F8 or CYP2B6 or CYP2F1 or CYP2A13 or CYP2A7 or CYP2A6 or CYP3A7-CYP3A51P Closed in the default model.

10. MAR02034, EC 1.14.14.1
   19-oxoandrostenedione + NADPH + O2 -> estrone + formate + H2O + NADP+  (cytosol)
   Genes: CYP3A43 or CYP2D6 or CYP3A5 or CYP2C18 or CYP2E1 or CYP2J2 or CYP19A1 or CYP1B1 or CYP2C9 or CYP2C8 or CYP1A1 or CYP1A2 or CYP4B1 or CYP2U1 or CYP3A4 or CYP3A7 or CYP2C19 or CYP2S1 or CYP4F11 or CYP4Z1 or CYP4F12 or CYP4X1 or CYP4F8 or CYP2B6 or CYP2F1 or CYP2A13 or CYP2A7 or CYP2A6 or CYP3A7-CYP3A51P Closed in the default model.

11. MAR02036, EC 1.1.1.62
   estrone + H+ + NADPH -> estradiol-17beta + NADP+  (cytosol)
   Genes: HSD17B6 or HSD17B2 or HSD17B1 or HSD17B7 or HSD17B12 or HSD17B11 or HSD17B8
   Evidence: PMID 19027824 Closed in the default model.

12. MAR02037, EC 2.8.2.4
   estrone + PAPS -> estrone 3-sulfate + H+ + PAP  (cytosol)
   Genes: SULT1E1 or SULT1A1 or SULT1A3 Closed in the default model.

13. MAR02038, EC 3.1.6.1, 3.1.6.2
   estrone 3-sulfate + H2O -> estrone + H+ + sulfate  (cytosol)
   Genes: ARSD or STS or ARSL

14. MAR02049, EC 1.14.13.67
   estrone + H+ + NADPH + O2 -> 4-hydroxyestrone + H2O + NADP+  (cytosol)
   Genes: CYP3A4
   Evidence: PMID 9380738, 1449532, 9380738, 9380738, 9380738, 1449532, 1449532, 1449532 Closed in the default model.

15. MAR02052, EC 2.1.1.6
   4-hydroxyestrone + SAM -> 4-methoxyestrone + H+ + SAH  (cytosol)
   Genes: COMT or LRRC51 or TOMT
   Evidence: PMID 9380738, 11559542, 11559542, 11559542, 9380738, 11559542, 9380738, 9380738 Closed in the default model.

16. MAR02076, EC 1.11.1.7, 1.11.1.8, 1.11.2.2
   4-hydroxyestrone + H+ + H2O2 -> estrone-3,4-semiquinone + 2 H2O  (cytosol)
   Genes: MPO or TPO or PRDX6 or EPX or LPO Closed in the default model.

17. MAR02079
   estrone-3,4-semiquinone + O2 -> estrone-3,4-quinone + H+ + O2-  (cytosol)
   Evidence: PMID 9380738, 9380738, 9380738 Closed in the default model.

18. MAR02053, EC 1.14.14.1
   estrone + H+ + NADPH + O2 -> 16alpha-hydroxyestrone + H2O + NADP+  (cytosol)
   Genes: CYP3A43 or CYP2D6 or CYP3A5 or CYP2C18 or CYP2E1 or CYP2J2 or CYP19A1 or CYP1B1 or CYP2C9 or CYP2C8 or CYP1A1 or CYP1A2 or CYP4B1 or CYP2U1 or CYP3A4 or CYP3A7 or CYP2C19 or CYP2S1 or CYP4F11 or CYP4Z1 or CYP4F12 or CYP4X1 or CYP4F8 or CYP2B6 or CYP2F1 or CYP2A13 or CYP2A7 or CYP2A6
   Evidence: PMID 12038704, 10337002

19. MAR02055, EC 1.14.13.67
   estrone + H+ + NADPH + O2 -> 2-hydroxyestrone + H2O + NADP+  (cytosol)
   Genes: CYP3A4
   Evidence: PMID 9380738, 1449532, 9380738, 1449532, 9380738, 1449532, 9380738, 1449532

20. MAR02058, EC 2.1.1.6
   2-hydroxyestrone + SAM <-> 2-methoxyestrone + H+ + SAH  (cytosol)
   Genes: COMT or LRRC51 or TOMT
   Evidence: PMID 11559542, 9380738, 11559542, 9380738, 9380738, 11559542, 11559542, 9380738

21. MAR02061, EC 1.11.1.7, 1.11.1.8, 1.11.2.2
   2-hydroxyestrone + H+ + H2O2 -> estrone-2,3-semiquinone + 2 H2O  (cytosol)
   Genes: MPO or TPO or PRDX6 or EPX or LPO Closed in the default model.

22. MAR02064
   estrone-2,3-semiquinone + O2 -> estrone-2,3-quinone + H+ + O2-  (cytosol)
   Evidence: PMID 9380738, 9380738, 9380738 Closed in the default model.

23. MAR02043, EC 1.14.14.1
   estradiol-17beta + H+ + NADPH + O2 -> 2-hydroxyestradiol-17beta + H2O + NADP+  (endoplasmic reticulum)
   Genes: CYP3A43 or CYP2D6 or CYP3A5 or CYP2C18 or CYP2E1 or CYP2J2 or CYP19A1 or CYP1B1 or CYP2C9 or CYP2C8 or CYP1A1 or CYP1A2 or CYP4B1 or CYP2U1 or CYP3A4 or CYP3A7 or CYP2C19 or CYP2S1 or CYP4F11 or CYP4Z1 or CYP4F12 or CYP4X1 or CYP4F8 or CYP2B6 or CYP2F1 or CYP2A13 or CYP2A7 or CYP2A6
   Evidence: PMID 9380738 Closed in the default model.

24. MAR02044, EC 2.1.1.6
   2-hydroxy-3-methoxy-17beta-estradiol + H+ + SAH -> 2-hydroxyestradiol-17beta + SAM  (cytosol)
   Genes: COMT or LRRC51 or TOMT
   Evidence: PMID 9380738, 11559542, 9380738, 11559542, 11559542, 9380738, 9380738, 11559542 Closed in the default model.

25. MAR02047, EC 1.14.13.67
   estradiol-17beta + H+ + NADPH + O2 -> 4-hydroxy-17beta-estradiol + H2O + NADP+  (endoplasmic reticulum)
   Genes: CYP3A4
   Evidence: PMID 1449532, 9380738, 9380738, 1449532, 1449532, 9380738, 9380738, 1449532 Closed in the default model.

26. MAR02051, EC 1.14.13.67
   estrone + H+ + NADPH + O2 -> 4-hydroxyestrone + H2O + NADP+  (endoplasmic reticulum)
   Genes: CYP3A4
   Evidence: PMID 9380738, 1449532, 9380738, 9380738, 9380738, 1449532, 1449532, 1449532 Closed in the default model.

27. MAR02078, EC 1.11.1.7, 1.11.1.8, 1.11.2.2
   4-hydroxyestrone + H+ + H2O2 -> estrone-3,4-semiquinone + 2 H2O  (endoplasmic reticulum)
   Genes: MPO or TPO or PRDX6 or EPX or LPO Closed in the default model.

28. MAR02054, EC 1.14.14.1
   estrone + H+ + NADPH + O2 -> 16alpha-hydroxyestrone + H2O + NADP+  (endoplasmic reticulum)
   Genes: CYP3A43 or CYP2D6 or CYP3A5 or CYP2C18 or CYP2E1 or CYP2J2 or CYP19A1 or CYP1B1 or CYP2C9 or CYP2C8 or CYP1A1 or CYP1A2 or CYP4B1 or CYP2U1 or CYP3A4 or CYP3A7 or CYP2C19 or CYP2S1 or CYP4F11 or CYP4Z1 or CYP4F12 or CYP4X1 or CYP4F8 or CYP2B6 or CYP2F1 or CYP2A13 or CYP2A7 or CYP2A6
   Evidence: PMID 12038704, 10337002 Closed in the default model.

29. MAR02057, EC 1.14.13.67
   estrone + H+ + NADPH + O2 -> 2-hydroxyestrone + H2O + NADP+  (endoplasmic reticulum)
   Genes: CYP3A4
   Evidence: PMID 9380738, 1449532, 9380738, 1449532, 9380738, 1449532, 9380738, 1449532 Closed in the default model.

30. MAR02059, EC 2.1.1.6
   2-hydroxyestrone + SAM -> 2-methoxyestrone + H+ + SAH  (endoplasmic reticulum)
   Genes: COMT or LRRC51 or TOMT
   Evidence: PMID 11559542, 9380738, 11559542, 9380738, 9380738, 11559542, 11559542, 9380738 Closed in the default model.

31. MAR02063, EC 1.11.1.7, 1.11.1.8, 1.11.2.2
   2-hydroxyestrone + H+ + H2O2 -> estrone-2,3-semiquinone + 2 H2O  (endoplasmic reticulum)
   Genes: MPO or TPO or PRDX6 or EPX or LPO Closed in the default model.

32. MAR02060, EC 2.1.1.6
   2-hydroxy-3-methoxyestrone + H+ + SAH -> 2-hydroxyestrone + SAM  (cytosol)
   Genes: COMT or LRRC51 or TOMT
   Evidence: PMID 9380738, 9380738, 11559542, 11559542, 9380738, 9380738, 11559542, 11559542 Closed in the default model.

33. MAR02068, EC 2.5.1.18
   2-hydroxyestrone-1-S-glutathione -> estrone-2,3-quinone + GSH  (cytosol)
   Genes: MGST1 or GSTO2 or GSTP1 or MGST2 or GSTT2 or GSTZ1 or GSTT2B or GSTM1 or GSTM5 or GSTM3 or MGST3 or GSTO1 or HPGDS or GSTM4 or GSTA4 or GSTA3 or GSTA5 or GSTK1 or GSTM2 or GSTA1 or GSTA2
   Evidence: PMID 9380738, 12119004, 12119004, 12119004, 12119004, 9380738, 9380738, 9380738 Closed in the default model.

34. MAR02095, EC 2.5.1.18
   17beta-estradiol-3,4-quinone + GSH -> 4-hydroxy-17beta-estradiol-2-S-glutathione  (cytosol)
   Genes: MGST1 or GSTO2 or GSTP1 or MGST2 or GSTT2 or GSTZ1 or GSTT2B or GSTM1 or GSTM5 or GSTM3 or MGST3 or GSTO1 or HPGDS or GSTM4 or GSTA4 or GSTA3 or GSTA5 or GSTK1 or GSTM2 or GSTA1 or GSTA2
   Evidence: PMID 12119004, 9380738, 9380738, 12119004, 9380738, 12119004, 9380738, 12119004 Closed in the default model.

35. MAR02106, EC 2.5.1.18
   17beta-estradiol-2,3-quinone + GSH -> 2-hydroxy-17beta-estradiol-4-S-glutathione  (cytosol)
   Genes: MGST1 or GSTO2 or GSTP1 or MGST2 or GSTT2 or GSTZ1 or GSTT2B or GSTM1 or GSTM5 or GSTM3 or MGST3 or GSTO1 or HPGDS or GSTM4 or GSTA4 or GSTA3 or GSTA5 or GSTK1 or GSTM2 or GSTA1 or GSTA2
   Evidence: PMID 9705753 Closed in the default model.

36. MAR02110, EC 2.5.1.18
   17beta-estradiol-2,3-quinone + GSH -> 2-hydroxy-17beta-estradiol-1-S-glutathione  (cytosol)
   Genes: MGST1 or GSTO2 or GSTP1 or MGST2 or GSTT2 or GSTZ1 or GSTT2B or GSTM1 or GSTM5 or GSTM3 or MGST3 or GSTO1 or HPGDS or GSTM4 or GSTA4 or GSTA3 or GSTA5 or GSTK1 or GSTM2 or GSTA1 or GSTA2
   Evidence: PMID 9380738 Closed in the default model.

37. MAR02069, EC 2.5.1.18
   2-hydroxyestrone-1-S-glutathione -> estrone-2,3-quinone + GSH  (mitochondria)
   Genes: MGST1 or GSTO2 or GSTP1 or MGST2 or GSTT2 or GSTZ1 or GSTT2B or GSTM1 or GSTM5 or GSTM3 or MGST3 or GSTO1 or HPGDS or GSTM4 or GSTA4 or GSTA3 or GSTA5 or GSTK1 or GSTM2 or GSTA1 or GSTA2
   Evidence: PMID 9380738, 12119004, 12119004, 12119004, 12119004, 9380738, 9380738, 9380738 Closed in the default model.

38. MAR02096, EC 2.5.1.18
   17beta-estradiol-3,4-quinone + GSH -> 4-hydroxy-17beta-estradiol-2-S-glutathione  (mitochondria)
   Genes: MGST1 or GSTO2 or GSTP1 or MGST2 or GSTT2 or GSTZ1 or GSTT2B or GSTM1 or GSTM5 or GSTM3 or MGST3 or GSTO1 or HPGDS or GSTM4 or GSTA4 or GSTA3 or GSTA5 or GSTK1 or GSTM2 or GSTA1 or GSTA2
   Evidence: PMID 12119004, 9380738, 9380738, 12119004, 9380738, 12119004, 9380738, 12119004 Closed in the default model.

39. MAR02107, EC 2.5.1.18
   17beta-estradiol-2,3-quinone + GSH -> 2-hydroxy-17beta-estradiol-4-S-glutathione  (mitochondria)
   Genes: MGST1 or GSTO2 or GSTP1 or MGST2 or GSTT2 or GSTZ1 or GSTT2B or GSTM1 or GSTM5 or GSTM3 or MGST3 or GSTO1 or HPGDS or GSTM4 or GSTA4 or GSTA3 or GSTA5 or GSTK1 or GSTM2 or GSTA1 or GSTA2
   Evidence: PMID 9705753 Closed in the default model.

40. MAR02111, EC 2.5.1.18
   17beta-estradiol-2,3-quinone + GSH -> 2-hydroxy-17beta-estradiol-1-S-glutathione  (mitochondria)
   Genes: MGST1 or GSTO2 or GSTP1 or MGST2 or GSTT2 or GSTZ1 or GSTT2B or GSTM1 or GSTM5 or GSTM3 or MGST3 or GSTO1 or HPGDS or GSTM4 or GSTA4 or GSTA3 or GSTA5 or GSTK1 or GSTM2 or GSTA1 or GSTA2
   Evidence: PMID 9380738 Closed in the default model.

41. MAR02070, EC 2.5.1.18
   2-hydroxyestrone-1-S-glutathione -> estrone-2,3-quinone + GSH  (endoplasmic reticulum)
   Genes: MGST1 or GSTO2 or GSTP1 or MGST2 or GSTT2 or GSTZ1 or GSTT2B or GSTM1 or GSTM5 or GSTM3 or MGST3 or GSTO1 or HPGDS or GSTM4 or GSTA4 or GSTA3 or GSTA5 or GSTK1 or GSTM2 or GSTA1 or GSTA2
   Evidence: PMID 9380738, 12119004, 12119004, 12119004, 12119004, 9380738, 9380738, 9380738 Closed in the default model.

42. MAR02097, EC 2.5.1.18
   17beta-estradiol-3,4-quinone + GSH -> 4-hydroxy-17beta-estradiol-2-S-glutathione  (endoplasmic reticulum)
   Genes: MGST1 or GSTO2 or GSTP1 or MGST2 or GSTT2 or GSTZ1 or GSTT2B or GSTM1 or GSTM5 or GSTM3 or MGST3 or GSTO1 or HPGDS or GSTM4 or GSTA4 or GSTA3 or GSTA5 or GSTK1 or GSTM2 or GSTA1 or GSTA2
   Evidence: PMID 12119004, 9380738, 9380738, 12119004, 9380738, 12119004, 9380738, 12119004 Closed in the default model.

43. MAR02108, EC 2.5.1.18
   17beta-estradiol-2,3-quinone + GSH -> 2-hydroxy-17beta-estradiol-4-S-glutathione  (endoplasmic reticulum)
   Genes: MGST1 or GSTO2 or GSTP1 or MGST2 or GSTT2 or GSTZ1 or GSTT2B or GSTM1 or GSTM5 or GSTM3 or MGST3 or GSTO1 or HPGDS or GSTM4 or GSTA4 or GSTA3 or GSTA5 or GSTK1 or GSTM2 or GSTA1 or GSTA2
   Evidence: PMID 9705753 Closed in the default model.

44. MAR02112, EC 2.5.1.18
   17beta-estradiol-2,3-quinone + GSH -> 2-hydroxy-17beta-estradiol-1-S-glutathione  (endoplasmic reticulum)
   Genes: MGST1 or GSTO2 or GSTP1 or MGST2 or GSTT2 or GSTZ1 or GSTT2B or GSTM1 or GSTM5 or GSTM3 or MGST3 or GSTO1 or HPGDS or GSTM4 or GSTA4 or GSTA3 or GSTA5 or GSTK1 or GSTM2 or GSTA1 or GSTA2
   Evidence: PMID 9380738 Closed in the default model.

45. MAR02071, EC 2.5.1.18
   2-hydroxyestrone-1-S-glutathione -> estrone-2,3-quinone + GSH  (peroxisome)
   Genes: MGST1 or GSTO2 or GSTP1 or MGST2 or GSTT2 or GSTZ1 or GSTT2B or GSTM1 or GSTM5 or GSTM3 or MGST3 or GSTO1 or HPGDS or GSTM4 or GSTA4 or GSTA3 or GSTA5 or GSTK1 or GSTM2 or GSTA1 or GSTA2
   Evidence: PMID 9380738, 12119004, 12119004, 12119004, 12119004, 9380738, 9380738, 9380738 Closed in the default model.

46. MAR02098, EC 2.5.1.18
   17beta-estradiol-3,4-quinone + GSH -> 4-hydroxy-17beta-estradiol-2-S-glutathione  (peroxisome)
   Genes: MGST1 or GSTO2 or GSTP1 or MGST2 or GSTT2 or GSTZ1 or GSTT2B or GSTM1 or GSTM5 or GSTM3 or MGST3 or GSTO1 or HPGDS or GSTM4 or GSTA4 or GSTA3 or GSTA5 or GSTK1 or GSTM2 or GSTA1 or GSTA2
   Evidence: PMID 12119004, 9380738, 9380738, 12119004, 9380738, 12119004, 9380738, 12119004 Closed in the default model.

47. MAR02109, EC 2.5.1.18
   17beta-estradiol-2,3-quinone + GSH -> 2-hydroxy-17beta-estradiol-4-S-glutathione  (peroxisome)
   Genes: MGST1 or GSTO2 or GSTP1 or MGST2 or GSTT2 or GSTZ1 or GSTT2B or GSTM1 or GSTM5 or GSTM3 or MGST3 or GSTO1 or HPGDS or GSTM4 or GSTA4 or GSTA3 or GSTA5 or GSTK1 or GSTM2 or GSTA1 or GSTA2
   Evidence: PMID 9705753 Closed in the default model.

48. MAR02113, EC 2.5.1.18
   17beta-estradiol-2,3-quinone + GSH -> 2-hydroxy-17beta-estradiol-1-S-glutathione  (peroxisome)
   Genes: MGST1 or GSTO2 or GSTP1 or MGST2 or GSTT2 or GSTZ1 or GSTT2B or GSTM1 or GSTM5 or GSTM3 or MGST3 or GSTO1 or HPGDS or GSTM4 or GSTA4 or GSTA3 or GSTA5 or GSTK1 or GSTM2 or GSTA1 or GSTA2
   Evidence: PMID 9380738 Closed in the default model.

49. MAR02072, EC 2.5.1.18
   2-hydroxyestrone-4-S-glutathione -> estrone-2,3-quinone + GSH  (cytosol)
   Genes: MGST1 or GSTO2 or GSTP1 or MGST2 or GSTT2 or GSTZ1 or GSTT2B or GSTM1 or GSTM5 or GSTM3 or MGST3 or GSTO1 or HPGDS or GSTM4 or GSTA4 or GSTA3 or GSTA5 or GSTK1 or GSTM2 or GSTA1 or GSTA2
   Evidence: PMID 9380738 Closed in the default model.

50. MAR02073, EC 2.5.1.18
   2-hydroxyestrone-4-S-glutathione -> estrone-2,3-quinone + GSH  (mitochondria)
   Genes: MGST1 or GSTO2 or GSTP1 or MGST2 or GSTT2 or GSTZ1 or GSTT2B or GSTM1 or GSTM5 or GSTM3 or MGST3 or GSTO1 or HPGDS or GSTM4 or GSTA4 or GSTA3 or GSTA5 or GSTK1 or GSTM2 or GSTA1 or GSTA2
   Evidence: PMID 9380738 Closed in the default model.

51. MAR02074, EC 2.5.1.18
   2-hydroxyestrone-4-S-glutathione -> estrone-2,3-quinone + GSH  (endoplasmic reticulum)
   Genes: MGST1 or GSTO2 or GSTP1 or MGST2 or GSTT2 or GSTZ1 or GSTT2B or GSTM1 or GSTM5 or GSTM3 or MGST3 or GSTO1 or HPGDS or GSTM4 or GSTA4 or GSTA3 or GSTA5 or GSTK1 or GSTM2 or GSTA1 or GSTA2
   Evidence: PMID 9380738 Closed in the default model.

52. MAR02075, EC 2.5.1.18
   2-hydroxyestrone-4-S-glutathione -> estrone-2,3-quinone + GSH  (peroxisome)
   Genes: MGST1 or GSTO2 or GSTP1 or MGST2 or GSTT2 or GSTZ1 or GSTT2B or GSTM1 or GSTM5 or GSTM3 or MGST3 or GSTO1 or HPGDS or GSTM4 or GSTA4 or GSTA3 or GSTA5 or GSTK1 or GSTM2 or GSTA1 or GSTA2
   Evidence: PMID 9380738 Closed in the default model.

53. MAR02083, EC 2.5.1.18
   4-hydroxyestrone-2-S-glutathione -> estrone-3,4-quinone + GSH  (cytosol)
   Genes: MGST1 or GSTO2 or GSTP1 or MGST2 or GSTT2 or GSTZ1 or GSTT2B or GSTM1 or GSTM5 or GSTM3 or MGST3 or GSTO1 or HPGDS or GSTM4 or GSTA4 or GSTA3 or GSTA5 or GSTK1 or GSTM2 or GSTA1 or GSTA2
   Evidence: PMID 9380738, 12119004, 12119004, 12119004, 9380738, 12119004, 9380738, 9380738 Closed in the default model.

54. MAR02084, EC 2.5.1.18
   4-hydroxyestrone-2-S-glutathione -> estrone-3,4-quinone + GSH  (mitochondria)
   Genes: MGST1 or GSTO2 or GSTP1 or MGST2 or GSTT2 or GSTZ1 or GSTT2B or GSTM1 or GSTM5 or GSTM3 or MGST3 or GSTO1 or HPGDS or GSTM4 or GSTA4 or GSTA3 or GSTA5 or GSTK1 or GSTM2 or GSTA1 or GSTA2
   Evidence: PMID 9380738, 12119004, 12119004, 12119004, 9380738, 12119004, 9380738, 9380738 Closed in the default model.

55. MAR02085, EC 2.5.1.18
   4-hydroxyestrone-2-S-glutathione -> estrone-3,4-quinone + GSH  (endoplasmic reticulum)
   Genes: MGST1 or GSTO2 or GSTP1 or MGST2 or GSTT2 or GSTZ1 or GSTT2B or GSTM1 or GSTM5 or GSTM3 or MGST3 or GSTO1 or HPGDS or GSTM4 or GSTA4 or GSTA3 or GSTA5 or GSTK1 or GSTM2 or GSTA1 or GSTA2
   Evidence: PMID 9380738, 12119004, 12119004, 12119004, 9380738, 12119004, 9380738, 9380738 Closed in the default model.

56. MAR02086, EC 2.5.1.18
   4-hydroxyestrone-2-S-glutathione -> estrone-3,4-quinone + GSH  (peroxisome)
   Genes: MGST1 or GSTO2 or GSTP1 or MGST2 or GSTT2 or GSTZ1 or GSTT2B or GSTM1 or GSTM5 or GSTM3 or MGST3 or GSTO1 or HPGDS or GSTM4 or GSTA4 or GSTA3 or GSTA5 or GSTK1 or GSTM2 or GSTA1 or GSTA2
   Evidence: PMID 9380738, 12119004, 12119004, 12119004, 9380738, 12119004, 9380738, 9380738 Closed in the default model.

57. MAR02088, EC 1.11.1.7, 1.11.1.8, 1.11.2.2
   17beta-estradiol-3,4-semiquinone + 2 H2O -> 4-hydroxy-17beta-estradiol + H2O2  (cytosol)
   Genes: MPO or TPO or PRDX6 or EPX or LPO Closed in the default model.

58. MAR02089, EC 1.11.1.7, 1.11.1.8, 1.11.2.2
   17beta-estradiol-3,4-semiquinone + 2 H2O -> 4-hydroxy-17beta-estradiol + H2O2  (lysosome)
   Genes: MPO or TPO or PRDX6 or EPX or LPO Closed in the default model.

59. MAR02091
   17beta-estradiol-3,4-semiquinone + O2 -> 17beta-estradiol-3,4-quinone + O2-  (cytosol)
   Evidence: PMID 9380738, 9380738, 9380738 Closed in the default model.

60. MAR02099, EC 1.11.1.7, 1.11.1.8, 1.11.2.2
   17beta-estradiol-2,3-semiquinone + 2 H2O -> 2-hydroxyestradiol-17beta + H+ + H2O2  (cytosol)
   Genes: MPO or TPO or PRDX6 or EPX or LPO Closed in the default model.

61. MAR02100, EC 1.11.1.7, 1.11.1.8, 1.11.2.2
   17beta-estradiol-2,3-semiquinone + 2 H2O -> 2-hydroxyestradiol-17beta + H+ + H2O2  (lysosome)
   Genes: MPO or TPO or PRDX6 or EPX or LPO Closed in the default model.

62. MAR02102
   17beta-estradiol-2,3-semiquinone + O2 -> 17beta-estradiol-2,3-quinone + H+ + O2-  (cytosol)
   Evidence: PMID 9380738, 9380738, 9380738 Closed in the default model.

Genes: CYP3A43, CYP2D6, CYP3A5, CYP2C18, CYP2E1, CYP2J2, CYP19A1, CYP1B1, CYP2C9, CYP2C8, CYP1A1, CYP1A2, CYP4B1, CYP2U1, CYP3A4, CYP3A7, CYP2C19, CYP2S1, CYP4F11, CYP4Z1, CYP4F12, CYP4X1, CYP4F8, CYP2B6, CYP2F1, CYP2A13, CYP2A7, CYP2A6, CYP3A7-CYP3A51P, HSD17B6, HSD17B2, HSD17B1, HSD17B7, HSD17B12, HSD17B11, HSD17B8, SULT1E1, SULT1A1, SULT1A3, ARSD, STS, ARSL, COMT, LRRC51, TOMT, MPO, TPO, PRDX6, EPX, LPO, MGST1, GSTO2, GSTP1, MGST2, GSTT2, GSTZ1, GSTT2B, GSTM1, GSTM5, GSTM3, MGST3, GSTO1, HPGDS, GSTM4, GSTA4, GSTA3, GSTA5, GSTK1, GSTM2, GSTA1, GSTA2

Subsystem: Estrogen metabolism